One subsystem of AGORA2 Bacteroides sp 3 1 23, a genome-scale metabolic model of Bacteroides sp 3 1 23, version 2.01: 4 reactions and 48 genes.

- D-Glucose 1-phosphate + H+ + UTP <=> Diphosphate + UDPglucose in the cytosol. UTP-Glucose-1-Phosphate Uridylyltransferase (EC 2.7.7.9), no gene assigned.
- UDPglucose <=> UDP-D-galactose(2-) in the cytosol. UDPglucose 4-Epimerase (EC 5.1.3.2), encoded by 457390.3.peg.1226 or 457390.3.peg.3926 or 457390.3.peg.501 or 457390.3.peg.782 or 457390.3.peg.856.
- H2O + Lactose => D-Galactose + D-glucose in the cytosol. b-galactosidase (EC 3.2.1.23), encoded by 457390.3.peg.118 or (457390.3.peg.1587 and 457390.3.peg.1588) or 457390.3.peg.1693 or (457390.3.peg.1706 and 457390.3.peg.1707 and 457390.3.peg.1709) or 457390.3.peg.1831 or (457390.3.peg.1875 and 457390.3.peg.1877) or (457390.3.peg.1882 and 457390.3.peg.1884) or (457390.3.peg.1947 and 457390.3.peg.1948) or 457390.3.peg.1967 or 457390.3.peg.2246 or 457390.3.peg.2427 or 457390.3.peg.2472 or (457390.3.peg.2490 and 457390.3.peg.3143 and 457390.3.peg.3281) or 457390.3.peg.2649 or 457390.3.peg.2703 or 457390.3.peg.2783 or 457390.3.peg.2818 or 457390.3.peg.2830 or 457390.3.peg.2849 or 457390.3.peg.2956 or 457390.3.peg.3305 or 457390.3.peg.3898 or (457390.3.peg.4283 and 457390.3.peg.4284 and 457390.3.peg.4285) or (457390.3.peg.4309 and 457390.3.peg.4310) or 457390.3.peg.4392 or 457390.3.peg.4483 or 457390.3.peg.478 or 457390.3.peg.920 or 457390.3.peg.93 or (457390.3.peg.97 and 457390.3.peg.98).
- ATP + D-Galactose => ADP + D-galactopyranose 1-phosphate + H+ in the cytosol. Galactokinase (EC 2.7.1.6), encoded by 457390.3.peg.876.

Subsystem: Galactose metabolism